AGORA2 Enterococcus faecium E1604: Phenylalanine metabolism
Organism: Enterococcus faecium E1604
11 reactions and 12 genes.

1. 3-deoxy-D-arabino-heptulosonate 7-phosphate synthetase, EC 4.1.2.15
   D-Erythrose 4-phosphate + H2O + Phosphoenolpyruvate => 2-Dehydro-3-deoxy-D-arabino-heptonate 7-phosphate + phosphate  (cytosol)
   Genes: OIG_RS12330 and unknown genes

2. 3-dehydroquinate synthase, EC 4.2.3.4
   2-Dehydro-3-deoxy-D-arabino-heptonate 7-phosphate => 3-Dehydroquinate + phosphate  (cytosol)
   Genes: OIG_RS12325

3. 3-dehydroquinate dehydratase, irreversible, EC 4.2.1.10
   3-Dehydroquinate => 3-Dehydroshikimate + H2O  (cytosol)
   Genes: OIG_RS13345

4. shikimate dehydrogenase, EC 1.1.1.25
   3-Dehydroshikimate + H+ + NADPH <=> NADP+ + Shikimate  (cytosol)
   Genes: OIG_RS11370

5. shikimate kinase, EC 2.7.1.71
   ATP + Shikimate => ADP + H+ + Shikimate 5-phosphate  (cytosol)
   Genes: 1138902.3.1198_1.peg

6. 3-phosphoshikimate 1-carboxyvinyltransferase, EC 2.5.1.19
   Phosphoenolpyruvate + Shikimate 5-phosphate <=> 5-O-(1-Carboxyvinyl)-3-phosphoshikimate + phosphate  (cytosol)
   Genes: 1138902.3.1199_6.peg

7. chorismate synthase, EC 4.2.3.5
   5-O-(1-Carboxyvinyl)-3-phosphoshikimate => chorismate + phosphate  (cytosol)
   Genes: 1138902.3.1201_9.peg

8. chorismate mutase, EC 5.4.99.5
   chorismate => Prephenate  (cytosol)
   Genes: 1138902.3.2299_10.peg

9. L-arogenate:2-oxoglutarate aminotransferase, EC 2.6.1.57
   L-Arogenate + Oxaloacetate <=> L-aspartate + Prephenate  (cytosol)
   Genes: 1138902.3.1596_21.peg or 1138902.3.1744_21.peg or 1138902.3.1934_21.peg

10. prephenate dehydratase, EC 4.2.1.51
   H+ + Prephenate => CO2 + H2O + keto-phenylpyruvate  (cytosol)
   Genes: 1138902.3.1197_13.peg

11. Phenylalanine Transaminase, EC 2.6.1.1, 2.6.1.42, 2.6.1.5, 2.6.1.57, 2.6.1.58, 2.6.1.9
   2-Oxoglutarate + L-phenylalanine <=> L-glutamate + keto-phenylpyruvate  (cytosol)
   Genes: 1138902.3.1596_21.peg or 1138902.3.1744_21.peg or 1138902.3.1934_21.peg

Genes: 1138902.3.2299_10.peg, 1138902.3.1201_9.peg, OIG_RS12330, OIG_RS12325, OIG_RS13345, 1138902.3.1596_21.peg, 1138902.3.1744_21.peg, 1138902.3.1934_21.peg, 1138902.3.1197_13.peg, 1138902.3.1199_6.peg, OIG_RS11370, 1138902.3.1198_1.peg